Pyruvate metabolism in an organism or community that the file does not name
Subsystem of SRR9274972.asm1 (Gibbons-Lab/2021_microbiome_course_data), a genome-scale metabolic model of an organism or community that the file does not name. It holds 11 reactions and 15 genes.
The model file names no subsystems; reactions are grouped by the subsystem or pathway that their identifiers have in BiGG, VMH, KEGG or MetaCyc, so a group may be only a fragment of its pathway.

1. Acetate kinase, EC 2.7.2.1, 2.7.2.15
   Acetate + ATP <-> Acetyl phosphate + ADP  (cytosol)
   Genes: k141_12_106 or k141_14_78

2. Phosphotransacetylase, EC 2.3.1.8
   Acetyl-CoA + Phosphate <-> Acetyl phosphate + CoA  (cytosol)
   Genes: k141_14_77

3. Aldose reductase (acetol)
   Acetol cytosol + H+ + NADPH -> (S)-Propane-1,2-diol + NADP+  (cytosol)
   Genes: k141_15_282 or k141_26_8 or k141_29_80

4. Lactate racemase, EC 5.1.2.1
   L-Lactate <-> D-Lactate  (cytosol)
   Genes: k141_15_237

5. D-lactate dehydrogenase, EC 1.1.1.28
   D-Lactate + NAD+ <-> H+ + NADH + Pyruvate  (cytosol)
   Genes: k141_29_92

6. Pyruvate formate lyase, EC 2.3.1.54
   CoA + Pyruvate -> Acetyl-CoA + Formate  (cytosol)
   Genes: k141_15_107 or k141_15_108 or k141_7_20 or (k141_15_107 and k141_15_108)

7. Acetaldehyde dehydrogenase (acetylating), EC 1.2.1.10
   Acetaldehyde + CoA + NAD+ <-> Acetyl-CoA + H+ + NADH  (cytosol)
   Genes: k141_29_37 or k141_29_80

8. Succinyl-CoA:acetate CoA transferase, EC 2.8.3.18
   Acetate + Succinyl-CoA <-> Acetyl-CoA + Succinate  (cytosol)

9. Sodium transport out via ABC system, EC 3.6.3.15, 3.6.3.7
   ATP [cytosol] + H2O [cytosol] + Sodium [cytosol] -> ADP [cytosol] + H+ [cytosol] + Sodium [extracellular space] + Phosphate [cytosol]
   Genes: k141_15_161

10. Alcohol dehydrogenase  reverse rxn  acetaldehyde   ethanol, EC 1.1.1.1, 1.1.1.71
   Acetaldehyde + H+ + NADH <-> Ethanol + NAD+  (cytosol)
   Genes: k141_12_233 or k141_29_82

11. Alcohol dehydrogenase (ethanol), EC 1.1.1.1, 1.1.1.71
   Ethanol + NAD+ <-> Acetaldehyde + H+ + NADH  (cytosol)
   Genes: k141_12_233 or k141_29_37 or k141_29_80

Genes: k141_29_37, k141_29_80, k141_12_106, k141_14_78, k141_12_233, k141_29_82, k141_15_282, k141_26_8, k141_29_92, k141_15_237, k141_15_161, k141_15_107, k141_15_108, k141_7_20, k141_14_77